# Phospholipid Biosynthesis CL(22:0/18:1(9Z)/22:0/18:1(9Z)) (PW755433)

Organism: Escherichia coli
Category: Metabolic

## Description
Phospholipids are membrane components in E. coli. The major phospholipids of E. coli are phosphatidylethanolamine, phosphatidylglycerol and cardiolipin. All phospholipids contain sn-glycerol-3-phosphate esterified with fatty acids at the sn-1 and sn-2 positions. The reaction starts from a glycerone phosphate (dihydroxyacetone phosphate) produced in glycolysis. The glycerone phosphate is transformed to a sn-glycerol 3-phosphate (glycerol 3 phosphate) by NADPH driven glycerol-3-phosphate dehydrogenase. Sn-glycerol 3-phosphate is transformed to a 1-acyl-sn-glycerol 3-phosphate(1-oleyl-2-lyso-phosphatidate , 1-palmitoylglycerol 3-phosphate , 1-stearoyl-sn-glycerol 3-phosphate). This can be achieve by a sn-glycerol-3-phosphate 1-0-acyltransferase that interacts either with a long-chain acyl-CoA or with an acyl-[acp]. The 1-acyl-sn-glycerol 3-phosphate is transformed into a 1,2-diacyl-sn-glycerol 3-phosphate through a 1-acylglycerol-3-phosphate O-acyltransferase. This compound is then converted into a CPD-diacylglycerol through a CTP (phosphatidate cytididyltransferase. CPD-diacylglycerol can be transformed either to a L-1-phosphatidylserine or a L-1-phosphatidylglycerol-phosphate through a phosphatidylserine synthase or a phosphatidylglycerophosphate synthase respectively. The L-1-phosphatidylserine transforms into L-1-phosphatidylethanolamine through a phosphatidylserine decarboxylase, o the other hand L-1-phosphatidylglycerol-phosphate gets transformed into a L-1-phosphatidyl-glycerol through a phosphatidylglycerophosphatase. These 2 products combines produce a cardiolipin and a ethanolamine. The L-1 phosphatidyl-glycerol can also interact with cardiolipin synthase resulting in a glycerol and a cardiolipin.

## Proteins
Glycerol-3-phosphate dehydrogenase [NAD(P)+] (gpsA, P0A6S7); Glycerol-3-phosphate acyltransferase (plsB, P0A7A7); 1-acyl-sn-glycerol-3-phosphate acyltransferase (plsC, P26647); Phosphatidate cytidylyltransferase (cdsA, P0ABG1); CDP-diacylglycerol--serine O-phosphatidyltransferase (pssA, P23830); Phosphatidylserine decarboxylase proenzyme (psd, P0A8K1); CDP-diacylglycerol--glycerol-3-phosphate 3-phosphatidyltransferase (pgsA, P0ABF8); Phosphatidylglycerophosphatase B (pgpB, P0A924); Phosphatidylglycerophosphatase A (pgpA, P18200); Cardiolipin synthase C (clsC, P75919)

## Metabolites
Carbon dioxide; Coenzyme A; Cytidine monophosphate; Cytidine triphosphate; DG(22:0/18:1(9Z)/0:0); Dihydroxyacetone phosphate; Docosanoyl-CoA; Ethanolamine; Glycerol 3-phosphate; Hydrogen Ion; L-Serine; LysoPA(22:0/0:0); NADP; NADPH; Oleoyl-CoA; PE(22:0/18:1(9Z)); Phosphate; PS(22:0/18:1(9Z)); Pyrophosphate; Water

## Reactions among these elements
1. Dihydroxyacetone phosphate + Hydrogen Ion + NADPH => NADP + Glycerol 3-phosphate; enzyme: glycerol-3-phosphate dehydrogenase (aerobic) (gpsA)
2. Docosanoyl-CoA + Glycerol 3-phosphate => Coenzyme A + LysoPA(22:0/0:0); enzyme: Glycerol-3-phosphate acyltransferase

## References
PMID 26443744